One subsystem of Clostridium difficile 630 (csbl/Jenior_CdifficileGENRE_2021), a genome-scale metabolic model of Clostridioides difficile 630: 12 reactions and 13 genes.
The model file names no subsystems; reactions are grouped by the subsystem or pathway that their identifiers have in BiGG, VMH, KEGG or MetaCyc, so a group may be only a fragment of its pathway.

1. 2'-Deoxycytidine 5'-monophosphate phosphohydrolase, EC 3.1.3.-, 3.1.3.5
   Phosphate + Deoxycytidine => H2O + dCMP  (cytosol)
   Genes: 272563.8.peg.2660

2. dCMP aminohydrolase, EC 3.5.4.12
   H2O + H+ + dCMP => NH3 + dUMP  (cytosol)
   Genes: 272563.8.peg.1994 or 272563.8.peg.3642

3. dCTP aminohydrolase (dUMP-forming), EC 3.5.4.30
   PPi + NH3 + H+ + dUMP => 2 H2O + dCTP  (cytosol)
   Genes: 272563.8.peg.2558

4. 5,10-Methylenetetrahydrofolate:dUMP C-methyltransferase, EC 2.1.1.45
   5-10-Methylenetetrahydrofolate + dUMP => dTMP + Dihydrofolate  (cytosol)

5. ATP:dTMP phosphotransferase, EC 2.7.4.12, 2.7.4.13, 2.7.4.9
   ATP + H+ + dTMP => ADP + dTDP  (cytosol)
   Genes: 272563.8.peg.3718

6. Cytidine-5'-monophosphate phosphohydrolase, EC 3.1.3.5, 3.1.3.91
   H2O + CMP => Phosphate + Cytidine  (cytosol)
   Genes: 272563.8.peg.2660

7. Cytidine:orthophosphate alpha-D-ribosyltransferase, EC 2.4.2.2
   Phosphate + Cytidine => Cytosine + Ribose 1-phosphate  (cytosol)
   Genes: 272563.8.peg.1284

8. UTP:ammonia ligase(ADP-forming), EC 6.3.4.2
   ATP + NH3 + UTP => ADP + Phosphate + CTP + 2 H+  (cytosol)
   Genes: 272563.8.peg.1873

9. deoxyuridine:orthophosphate 2-deoxy-D-ribosyltransferase, EC 2.4.2.1, 2.4.2.23, 2.4.2.3
   Phosphate + Deoxyuridine => Uracil + deoxyribose-1-phosphate  (cytosol)
   Genes: 272563.8.peg.1283 or 272563.8.peg.1284

10. UMP:diphosphate phospho-alpha-D-ribosyltransferase, EC 2.4.2.9
   Uracil + PRPP => PPi + H+ + UMP  (cytosol)
   Genes: 272563.8.peg.2720 and 272563.8.peg.3645

11. NADPH:oxidized-thioredoxin oxidoreductase, EC 1.6.4.5, 1.8.1.9
   NADPH + H+ + trdox => NADP + trdrd  (cytosol)
   Genes: 272563.8.peg.1769 or 272563.8.peg.2227 or 272563.8.peg.2471

12. Fumarate dependent DHORD, EC 1.3.98.1
   2 H+ + Fumarate + S-Dihydroorotate => Succinate + Orotate  (cytosol)

Genes: 272563.8.peg.2660, 272563.8.peg.1994, 272563.8.peg.3642, 272563.8.peg.2720, 272563.8.peg.3645, 272563.8.peg.1873, 272563.8.peg.2558, 272563.8.peg.1284, 272563.8.peg.1283, 272563.8.peg.3718, 272563.8.peg.1769, 272563.8.peg.2227, 272563.8.peg.2471

Subsystem: Pyrimidine metabolism